KBase model GCF_001050435.1: Propanoate metabolism
Organism: Levilactobacillus koreensis
4 reactions and 6 genes.
The model file names no subsystems; reactions are grouped by the subsystem or pathway that their identifiers have in BiGG, VMH, KEGG or MetaCyc, so a group may be only a fragment of its pathway.

reaction | equation | compartment | EC | gene rule | PMID
rxn00670_c0: propanoyl-CoA:phosphate propanoyltransferase | Phosphate + Propionyl-CoA <-> CoA + Propionyl phosphate | cytosol | 2.3.1.-, 2.3.1.222, 2.3.1.8 | ABN16_RS01395 | -
rxn00985_c0: ATP:propanoate phosphotransferase | ATP + Propionate <-> ADP + Propionyl phosphate | cytosol | 2.7.2.1, 2.7.2.15 | ABN16_RS06355 and ABN16_RS00505 | -
rxn01615_c0: Propane-1,2-diol:NAD+ oxidoreductase | NADH + H+ + L-Lactaldehyde -> NAD + 1,2-Propanediol | cytosol | 1.1.1.77 | - | -
rxn01709_c0: Propane-1,2-diol hydro-lyase | 1,2-Propanediol -> H2O + Propanal | cytosol | 4.2.1.28 | ABN16_RS10470 or ABN16_RS10480 or ABN16_RS10475 | -

Genes: ABN16_RS10470, ABN16_RS10480, ABN16_RS10475, ABN16_RS01395, ABN16_RS06355, ABN16_RS00505